One subsystem of Mycobacterium_fortuitum_subsp_fortuitum_DSM_46621 (opencobra/cobratoolbox), a genome-scale metabolic model of Mycolicibacterium fortuitum: 13 reactions and 12 genes.

- H+ + 5-amino-1-(5-phospho-D-ribosyl)imidazole-4-carboxylate => CO2 + 5-amino-1-(5-phospho-D-ribosyl)imidazole in the cytosol. 5aizc decarboxylase, encoded by (g.25575.CDS.1946 and g.25575.CDS.1775) or g.25575.CDS.1946 or g.25575.CDS.1775.
- H+ + H2O + Adenosine => Ammonium + Inosine in the cytosol. Adenosine deaminase (EC 3.5.4.4), encoded by g.25575.CDS.2968.
- phosphate + Inosine <=> Hypoxanthine + alpha-D-Ribose 1-phosphate in the cytosol. purine-nucleoside phosphorylase (Inosine) (EC 2.4.2.1, 2.4.2.15), encoded by g.25575.CDS.1930.
- phosphate + Deoxyinosine <=> 2-Deoxy-D-ribose 1-phosphate + Hypoxanthine in the cytosol. purine-nucleoside phosphorylase (Deoxyinosine) (EC 2.4.2.1, 2.4.2.4), encoded by g.25575.CDS.1930.
- phosphate + 2-deoxyadenosine <=> Adenine + 2-Deoxy-D-ribose 1-phosphate in the cytosol. purine-nucleoside phosphorylase (Deoxyadenosine) (EC 2.4.2.1), encoded by g.25575.CDS.1930.
- phosphate + Deoxyguanosine <=> 2-Deoxy-D-ribose 1-phosphate + Guanine in the cytosol. purine-nucleoside phosphorylase (Deoxyguanosine) (EC 2.4.2.1, 2.4.2.4), encoded by g.25575.CDS.1930.
- H+ + H2O + Guanine => Ammonium + Xanthine in the cytosol. guanine deaminase (EC 3.5.4.3), encoded by g.25575.CDS.2618 or g.25575.CDS.2968.
- Diphosphate + Xanthosine 5'-phosphate <=> 5-Phospho-alpha-D-ribose 1-diphosphate + Xanthine in the cytosol. Xanthine phosphoribosyltransferase, reversible, encoded by g.25575.CDS.4750.
- H2O + NAD+ + Xanthine => NADH + H+ + Urate in the cytosol. xanthine:NAD+ oxidoreductase Purine metabolism EC:1.17.1.4, encoded by g.25575.CDS.5573 or g.25575.CDS.5399.
- phosphate + Guanosine <=> Guanine + alpha-D-Ribose 1-phosphate in the cytosol. purine-nucleoside phosphorylase (Guanosine) (EC 2.4.2.1, 2.4.2.15), encoded by g.25575.CDS.1930.
- H2O + Adenosine => Adenine + D-ribose in the cytosol. adenosine hydrolase (EC 3.2.2.1, 3.2.2.7, 3.2.2.8), encoded by g.25575.CDS.3660 or g.25575.CDS.1045.
- H2O + Allantoin => H+ + allantoate in the cytosol. allantoinase (EC 3.5.2.5), encoded by g.25575.CDS.3946.
- H2O + Ureidoglycine <=> Ammonium + (-)-Ureidoglycolate in the cytosol. Ureidoglycine aminohydrolase, encoded by g.25575.CDS.2208.

Genes: g.25575.CDS.1946, g.25575.CDS.1775, g.25575.CDS.2968, g.25575.CDS.3660, g.25575.CDS.1045, g.25575.CDS.3946, g.25575.CDS.2618, g.25575.CDS.1930, g.25575.CDS.2208, g.25575.CDS.4750, g.25575.CDS.5573, g.25575.CDS.5399

Subsystem: Purine catabolism